One subsystem of Model Exported from COBRA Toolbox (beggi9/ElAA4), a genome-scale metabolic model of an organism or community that the file does not name: 9 reactions and 16 genes.

1. Aspartate-semialdehyde dehydrogenase, EC 1.2.1.11
   Phosphate + Nicotinamide adenine dinucleotide phosphate + L-Aspartate 4-semialdehyde <=> H+ + Nicotinamide adenine dinucleotide phosphate - reduced + 4-Phospho-L-aspartate  (cytoplasm)
   Genes: COBRAProtein301 [BUE86_RS16055] and COBRAProtein300 [BUE86_RS03995]

2. Aspartate kinase, EC 2.7.2.4
   ATP + L-Aspartate <=> ADP + 4-Phospho-L-aspartate  (cytoplasm)
   Genes: COBRAProtein315 [BUE86_RS11155] or COBRAProtein317 [BUE86_RS14935] or COBRAProtein316 [BUE86_RS13075]

3. Dihydrodipicolinate synthase
   Pyruvate + L-Aspartate 4-semialdehyde => 2 H2O + H+ + 2,3-Dihydrodipicolinate  (cytoplasm)
   Genes: COBRAProtein496 [BUE86_RS20685]

4. Dihydrodipicolinate reductase (NADPH), EC 1.3.1.26
   H+ + Nicotinamide adenine dinucleotide phosphate - reduced + 2,3-Dihydrodipicolinate => Nicotinamide adenine dinucleotide phosphate + 2,3,4,5-Tetrahydrodipicolinate  (cytoplasm)
   Genes: COBRAProtein495 [BUE86_RS11015]

5. Tetrahydrodipicolinate succinylase, EC 2.3.1.117
   H2O + Succinyl-CoA + 2,3,4,5-Tetrahydrodipicolinate => Coenzyme A + N-Succinyl-2-L-amino-6-oxoheptanedioate  (cytoplasm)
   Genes: COBRAProtein1235 [BUE86_RS10440]

6. Succinyldiaminopimelate transaminase, EC 2.6.1.17
   2-Oxoglutarate + N-Succinyl-LL-2,6-diaminoheptanedioate <=> L-Glutamate + N-Succinyl-2-L-amino-6-oxoheptanedioate  (cytoplasm)
   Genes: COBRAProtein123 [BUE86_RS16335] or COBRAProtein76 [BUE86_RS15940] or COBRAProtein122 [BUE86_RS05235] or COBRAProtein1024 [BUE86_RS06765]

7. Succinyl-diaminopimelate desuccinylase, EC 3.5.1.18
   H2O + N-Succinyl-LL-2,6-diaminoheptanedioate => Succinate + LL-2,6-Diaminoheptanedioate  (cytoplasm)
   Genes: COBRAProtein1174 [BUE86_RS20720]

8. Diaminopimelate epimerase, EC 5.1.1.7
   LL-2,6-Diaminoheptanedioate <=> Meso-2,6-Diaminoheptanedioate  (cytoplasm)
   Genes: COBRAProtein468 [BUE86_RS15275]

9. Threonine aldolase, EC 4.1.2.5, 4.1.2.48
   L-Threonine => Glycine + Acetaldehyde  (cytoplasm)
   Genes: COBRAProtein211 [BUE86_RS20305] or COBRAProtein58 [BUE86_RS06950]

Genes: COBRAProtein301, COBRAProtein300, COBRAProtein315, COBRAProtein317, COBRAProtein316, COBRAProtein468, COBRAProtein495, COBRAProtein496, COBRAProtein1174, COBRAProtein123, COBRAProtein76, COBRAProtein122, COBRAProtein1024, COBRAProtein1235, COBRAProtein211, COBRAProtein58

Subsystem: Threonine and Lysine Metabolism